SRR9220737.asm1 (Gibbons-Lab/2021_microbiome_course_data): Murein Recycling
Organism: an organism or community that the file does not name
22 reactions and 9 genes.
The model file names no subsystems; reactions are grouped by the subsystem or pathway that their identifiers have in BiGG, VMH, KEGG or MetaCyc, so a group may be only a fragment of its pathway.

- D-Alanyl-D-alanine + H2O → 2 D-Alanine in the cytosol. D-alanine-D-alanine dipeptidase (EC 3.4.13.22), encoded by k141_22_246.
- L-alanine-L-glutamate + H2O → L-Alanine + L-Glutamate in the cytosol. L-alanyl-gamma-L-glutamate peptidase (EC 3.4.13.18), no gene assigned.
- H2O + Two disacharide linked murein units, tripeptide crosslinked tetrapeptide (A2pm->D-ala) (middle of chain) → Two linked disacharide tetrapeptide and tripeptide murein units (uncrosslinked, middle of chain) in the periplasm. Murein D,D-endopeptidase (murein3px4p) (periplasm), no gene assigned.
- Two linked disacharide tetrapeptide and tripeptide murein units (uncrosslinked, middle of chain) → N-Acetyl-D-glucosamine(anhydrous)N-Acetylmuramyl-tripeptide + N-Acetyl-D-glucosamine(anhydrous)N-Acetylmuramyl-tetrapeptide in the periplasm. Murein lytic transglycosylase (murein4p3p) (periplasm), no gene assigned.
- N-Acetyl-D-glucosamine(anhydrous)N-Acetylmuramyl-tripeptide + H2O → L-alanine-D-glutamate-meso-2,6-diaminoheptanedioate + N-Acetyl-D-glucosamine(anhydrous)N-Acetylmuramic acid in the periplasm. N-Acetyl-D-glucosamine(anhydrous)N-Acetylmuramyl-tripeptide amidase (periplasm), no gene assigned.
- L-alanine-D-glutamate-meso-2,6-diaminoheptanedioate [periplasm] + ATP [cytosol] + H2O [cytosol] → L-alanine-D-glutamate-meso-2,6-diaminoheptanedioate [cytosol] + ADP [cytosol] + H+ [cytosol] + Phosphate [cytosol]. Tripeptide (LalaDgluMdap) transport via ABC system (periplasm), encoded by k141_30_59 or (k141_30_57 and k141_30_59 and k141_33_14) or (k141_30_57 and k141_33_14 and k141_33_15) or (k141_30_59 and k141_30_86 and k141_33_14) or (k141_30_59 and k141_33_12 and k141_33_14) or (k141_33_12 and k141_33_14 and k141_33_15).
- L-alanine-D-glutamate-meso-2,6-diaminoheptanedioate + ATP + UDP-N-acetylmuramate → ADP + H+ + Phosphate + UDP-N-acetylmuramoyl-L-alanyl-D-gamma-glutamyl-meso-2,6-diaminopimelate in the cytosol. UDP-N-acetylmuramate:L-alanyl-gamma-D-glutamyl-meso-diaminopimelate ligase, encoded by k141_30_50.
- N-Acetyl-D-glucosamine(anhydrous)N-Acetylmuramic acid [periplasm] + H+ [periplasm] → N-Acetyl-D-glucosamine(anhydrous)N-Acetylmuramic acid [cytosol] + H+ [cytosol]. GlcNAc-anhMurNAc transport in via proton symport (periplasm), no gene assigned.
- N-Acetyl-D-glucosamine(anhydrous)N-Acetylmuramic acid + H2O → N-Acetyl-D-glucosamine + 1,6-anhydrous-N-Acetylmuramate in the cytosol. N-Acetyl-D-glucosamine(anhydrous)N-Acetylmuramyl beta -1,4-N-acetylglucosaminidase, encoded by k141_6_34.
- N-Acetyl-D-glucosamine + ATP → N-Acetyl-D-glucosamine 6-phosphate + ADP + H+ in the cytosol. N-acetylglucosamine kinase (EC 2.7.1.59), no gene assigned.
- 1,6-anhydrous-N-Acetylmuramate + ATP + H2O → N-acetylmuramate 6-phosphate + ADP + H+ in the cytosol. 1,6-anhydrous-N-Acetylmuramate kinase, no gene assigned.
- N-Acetyl-D-glucosamine(anhydrous)N-Acetylmuramyl-tripeptide [periplasm] + H+ [periplasm] → N-Acetyl-D-glucosamine(anhydrous)N-Acetylmuramyl-tripeptide [cytosol] + H+ [cytosol]. GlcNAc-anhMurNAc tripeptide transport in via proton symport (periplasm), no gene assigned.
- N-Acetyl-D-glucosamine(anhydrous)N-Acetylmuramyl-tripeptide + H2O → N-Acetyl-D-glucosamine + 1,6-anhydrous-N-Acetylmuramyl-tripeptide in the cytosol. N-Acetyl-D-glucosamine(anhydrous)N-Acetylmuramyl-tripeptide beta -1,4-N-acetylglucosaminidase, encoded by k141_6_34.
- 1,6-anhydrous-N-Acetylmuramyl-tripeptide + H2O → L-alanine-D-glutamate-meso-2,6-diaminoheptanedioate + 1,6-anhydrous-N-Acetylmuramate in the cytosol. Anhydrous-N-Acetylmuramyl-tripeptide amidase, no gene assigned.
- N-Acetyl-D-glucosamine(anhydrous)N-Acetylmuramyl-tetrapeptide + H2O → L-alanine-D-glutamate-meso-2,6-diaminoheptanedioate-D-alanine + N-Acetyl-D-glucosamine(anhydrous)N-Acetylmuramic acid in the periplasm. N-Acetyl-D-glucosamine(anhydrous)N-Acetylmuramyl-tetrapeptide amidase (periplasm), no gene assigned.
- L-alanine-D-glutamate-meso-2,6-diaminoheptanedioate-D-alanine [periplasm] + ATP [cytosol] + H2O [cytosol] → L-alanine-D-glutamate-meso-2,6-diaminoheptanedioate-D-alanine [cytosol] + ADP [cytosol] + H+ [cytosol] + Phosphate [cytosol]. Tetrapeptide (LalaDgluMdapDala) transport via ABC system (periplasm), encoded by k141_30_59 or (k141_30_57 and k141_30_59 and k141_33_14) or (k141_30_57 and k141_33_14 and k141_33_15) or (k141_30_59 and k141_30_86 and k141_33_14) or (k141_30_59 and k141_33_12 and k141_33_14) or (k141_33_12 and k141_33_14 and k141_33_15).
- L-alanine-D-glutamate-meso-2,6-diaminoheptanedioate-D-alanine + ATP + UDP-N-acetylmuramate → ADP + H+ + Phosphate + UDP-N-acetylmuramoyl-L-alanyl-D-gamma-glutamyl-meso-2,6-diaminopimelate-D-alanine in the cytosol. UDP-N-acetylmuramate:L-alanyl-gamma-D-glutamyl-meso-diaminopimelate-D-alanine ligase, encoded by k141_30_50.
- H2O + UDP-N-acetylmuramoyl-L-alanyl-D-gamma-glutamyl-meso-2,6-diaminopimelate-D-alanine → D-Alanine + UDP-N-acetylmuramoyl-L-alanyl-D-gamma-glutamyl-meso-2,6-diaminopimelate in the cytosol. UDP-N-acetylmuramoyl-L-alanyl-D-gamma-glutamyl-meso-2,6-diaminopimelate-D-alanine L,D-carboxypeptidase, no gene assigned.
- N-Acetyl-D-glucosamine(anhydrous)N-Acetylmuramyl-tetrapeptide [periplasm] + H+ [periplasm] → N-Acetyl-D-glucosamine(anhydrous)N-Acetylmuramyl-tetrapeptide [cytosol] + H+ [cytosol]. GlcNAc-anhMurNAc tetrapeptide transport in via proton symport (periplasm), no gene assigned.
- N-Acetyl-D-glucosamine(anhydrous)N-Acetylmuramyl-tetrapeptide + H2O → N-Acetyl-D-glucosamine + 1,6-anhydrous-N-Acetylmuramyl-tetrapeptide in the cytosol. N-Acetyl-D-glucosamine(anhydrous)N-Acetylmuramyl-tetrapeptide beta -1,4-N-acetylglucosaminidase, encoded by k141_6_34.
- 1,6-anhydrous-N-Acetylmuramyl-tetrapeptide + H2O → L-alanine-D-glutamate-meso-2,6-diaminoheptanedioate-D-alanine + 1,6-anhydrous-N-Acetylmuramate in the cytosol. Anhydrous-N-Acetylmuramyl-tetrapeptide amidase, no gene assigned.
- H2O + Two disacharide linked murein units, pentapeptide corsslinked tripeptide (A2pm->A2pm) (middle of chain) → Two linked disacharide pentapeptide and tripeptide murein units (uncrosslinked, middle of chain) in the periplasm. Murein L,D-endopeptidase (murein5px3p) (periplasm), no gene assigned.

Genes: k141_30_59, k141_30_57, k141_33_14, k141_33_15, k141_30_86, k141_33_12, k141_6_34, k141_22_246, k141_30_50